Arginine and proline metabolism in an organism or community that the file does not name
Subsystem of bin49.fa_assembly.RAST.mdl (vicru93/Community-scale-metabolic-modelling-in-AD), a genome-scale metabolic model of an organism or community that the file does not name. It holds 18 reactions and 32 genes.
The model file names no subsystems; reactions are grouped by the subsystem or pathway that their identifiers have in BiGG, VMH, KEGG or MetaCyc, so a group may be only a fragment of its pathway.

reaction | equation | compartment | EC | gene rule | PMID
N2-Acetyl-L-ornithine:2-oxoglutarate aminotransferase | 2-Oxoglutarate + N-Acetylornithine <-> L-Glutamate + 2-Acetamido-5-oxopentanoate | cytosol | 2.6.1.11 | bin49.fa_assembly.RAST.CDS.1434 and bin49.fa_assembly.RAST.CDS.1434_mRNA | -
Acetyl-CoA:L-glutamate N-acetyltransferase | Acetyl-CoA + L-Glutamate -> CoA + H+ + N-Acetyl-L-glutamate | cytosol | 2.3.1.1 | (bin49.fa_assembly.RAST.CDS.401 and bin49.fa_assembly.RAST.CDS.1789) or (bin49.fa_assembly.RAST.CDS.2751 and bin49.fa_assembly.RAST.CDS.2828_mRNA and bin49.fa_assembly.RAST.CDS.2828 and bin49.fa_assembly.RAST.CDS.2751_mRNA) | -
N2-Acetyl-L-ornithine:L-glutamate N-acetyltransferase | L-Glutamate + N-Acetylornithine <-> Ornithine + N-Acetyl-L-glutamate | cytosol | 2.3.1.35 | bin49.fa_assembly.RAST.CDS.401 and bin49.fa_assembly.RAST.CDS.1789 | -
N2-Acetyl-L-ornithine amidohydrolase | H2O + N-Acetylornithine <-> Acetate + Ornithine | cytosol | 3.5.1.16, 3.5.1.14 | (bin49.fa_assembly.RAST.CDS.572_mRNA and bin49.fa_assembly.RAST.CDS.572) or (bin49.fa_assembly.RAST.CDS.2048 and bin49.fa_assembly.RAST.CDS.2048_mRNA) | -
N-acetyl-L-citrulline amidohydrolase | H2O + N-Acetyl-L-citrulline <-> Acetate + Citrulline | cytosol | 3.5.1.16 | (bin49.fa_assembly.RAST.CDS.572_mRNA and bin49.fa_assembly.RAST.CDS.572) or (bin49.fa_assembly.RAST.CDS.2048 and bin49.fa_assembly.RAST.CDS.2048_mRNA) | -
L-Ornithine:2-oxo-acid aminotransferase | 2-Oxoglutarate + Ornithine <-> L-Glutamate + L-Glutamate5-semialdehyde | cytosol | 2.6.1.13 | bin49.fa_assembly.RAST.CDS.80 and bin49.fa_assembly.RAST.CDS.80_mRNA | -
L-glutamate 5-semialdehyde dehydratase (spontaneous) | L-Glutamate5-semialdehyde -> H2O + H+ + 1-Pyrroline-5-carboxylate | cytosol | - | - | -
L-ornithine carboxy-lyase (putrescine-forming) | Ornithine + H+ -> CO2 + Putrescine | cytosol | 4.1.1.17 | - | -
L-ornithine ammonia-lyase (cyclizing; L-proline-forming) | Ornithine -> NH3 + L-Proline | cytosol | 4.3.1.12 | - | -
ATP:N-acetyl-L-glutamate 5-phosphotransferase | ATP + N-Acetyl-L-glutamate <-> ADP + n-acetylglutamyl-phosphate | cytosol | 2.7.2.8 | bin49.fa_assembly.RAST.CDS.1788_mRNA and bin49.fa_assembly.RAST.CDS.1788 and bin49.fa_assembly.RAST.CDS.2478_mRNA and bin49.fa_assembly.RAST.CDS.2478 | -
N-acetyl-L-glutamate-5-semialdehyde:NADP+ 5-oxidoreductase (phosphrylating) | NADPH + H+ + n-acetylglutamyl-phosphate -> NADP + Phosphate + 2-Acetamido-5-oxopentanoate | cytosol | 1.2.1.38 | bin49.fa_assembly.RAST.CDS.1790_mRNA and bin49.fa_assembly.RAST.CDS.399_mRNA and bin49.fa_assembly.RAST.CDS.1790 and bin49.fa_assembly.RAST.CDS.670_mRNA and bin49.fa_assembly.RAST.CDS.670 and bin49.fa_assembly.RAST.CDS.399 | -
L-arginine carboxy-lyase (agmatine-forming) | L-Arginine + H+ -> CO2 + Agmatine | cytosol | 4.1.1.19 | bin49.fa_assembly.RAST.CDS.2447_mRNA and bin49.fa_assembly.RAST.CDS.2447 | -
Agmatine amidinohydrolase | H2O + Agmatine -> Urea + Putrescine | cytosol | 3.5.3.11 | bin49.fa_assembly.RAST.CDS.724_mRNA and bin49.fa_assembly.RAST.CDS.724 | -
4-Aminobutyraldehyde:NAD+ oxidoreductase | H2O + NADP + 4-Aminobutanal -> NADPH + 2 H+ + GABA | cytosol | 1.2.1.3 | bin49.fa_assembly.RAST.CDS.182_mRNA and bin49.fa_assembly.RAST.CDS.182 | -
4-aminobutanal:NAD+ 1-oxidoreductase | H2O + NAD + 4-Aminobutanal -> NADH + 2 H+ + GABA | cytosol | 1.2.1.3, 1.2.1.19, 1.2.1.- | bin49.fa_assembly.RAST.CDS.182_mRNA and bin49.fa_assembly.RAST.CDS.182 | -
L-glutamate-5-semialdehyde:NADP+ 5-oxidoreductase (phosphorylating) | NADPH + H+ + L-Glutamyl 5-phosphate -> NADP + Phosphate + L-Glutamate5-semialdehyde | cytosol | 1.2.1.41 | bin49.fa_assembly.RAST.CDS.2332_mRNA and bin49.fa_assembly.RAST.CDS.2332 | -
rxn05129 | Phosphocreatine -> Phosphate + Creatinine | cytosol | - | - | -
carbamoyl-phosphate:N2-acetyl-L-ornithine carbamoyltransferase | Carbamoylphosphate + N-Acetylornithine -> Phosphate + H+ + N-Acetyl-L-citrulline | cytosol | 2.1.3.9 | - | -